Exchange and demand reactions in an organism or community that the file does not name
Subsystem of ECOR55_model (tsuruubi/ECORMA), a genome-scale metabolic model of an organism or community that the file does not name. It holds 11 reactions.

Boundary reactions, extracellular space, both ways: Arbutin 6-phosphate.
Boundary reactions, cytosol, leaves the system: 5'-deoxyribose; 5-Methylthio-5-deoxy-D-ribulose 1-phosphate; 2-Octaprenyl-6-hydroxyphenol; P-Cresol; Aminoacetaldehyde; S-Adenosyl-4-methylthio-2-oxobutanoate; Heme O C49H56FeN4O5; Lipoate (protein bound); Molybdate; Siroheme.